blankName (saracardoso/Metabolic_Models): Artificial reactions
Organism: Homo sapiens
9 reactions.

- NADP+ [cytosol] + NADPH [nucleus] ⇌ NADP+ [nucleus] + NADPH [cytosol]. MAR09725, no gene assigned.
- (1aalpha,2beta,3alpha,11calpha)-1a,2,3,11c-tetrahydro-6,11-dimethylbenzo[6,7]phenanthro[3,4-b]oxirene-2,3-diol [cytosol] + (1R)-hydroxy-(2R)-glutathionyl-1,2-dihydronaphthalene [cytosol] + (1S)-hydroxy-(2S)-glutathionyl-1,2-dihydronaphthalene [cytosol] + 1,2-dihydroxy-3,4-epoxy-1,2,3,4-tetrahydronaphthalene [cytosol] + 1,2-naphthoquinone [cytosol] + 1,4-naphthoquinone [cytosol] + 1-naphthylamine [cytosol] + 1-nitro-5,6-dihydroxy-dihydronaphthalene [cytosol] + 1-nitro-5-glutathionyl-6-hydroxy-5,6-dihydronaphthalene [cytosol] + 1-nitro-5-hydroxy-6-glutathionyl-5,6-dihydronaphthalene [cytosol] + 1-nitro-7-glutathionyl-8-hydroxy-7,8-dihydronaphthalene [cytosol] + 1-nitro-7-hydroxy-8-glutathionyl-7,8-dihydronaphthalene [cytosol] + 2,2-dichloro-1,1-ethanediol [cytosol] + 2,3-dihydro-2-S-glutathionyl-3-hydroxy bromobenzene [cytosol] + 2-bromophenol [cytosol] + 3,4-dihydro-3-hydroxy-4-S-glutathionyl bromobenzene [cytosol] + 3-succinoylpyridine [cytosol] + 4-(methylnitrosamino)-1-(1-oxido-3-pyridinyl)-1-butanone [cytosol] + 4-(methylnitrosamino)-1-(3-pyridyl)-1-butanol glucuronide [cytosol] + 4-(methylnitrosamino)-1-(3-pyridyl-N-oxide)-1-butanol [cytosol] + 4,5-dihydro-4-hydroxy-5-S-glutathionyl-benzo[a]pyrene [cytosol] + 4-bromo-3,5-cyclohexadiene-1,2-dione [cytosol] + 6-[2,3-dihydroxy-1-(hydroxymethyl)propyl]-1,2-dihydro-7-hydroxy-9-methoxy-cyclopenta[c][1]benzopyran-3,4-dione [cytosol] + 7,8-dihydro-7-hydroxy-8-S-glutathionyl-benzo[a]pyrene [cytosol] + 7-hydroxymethyl-12-methylbenz[a]anthracene sulfate [cytosol] + 9-hydroxybenzo[a]pyrene-4,5-oxide [cytosol] + aflatoxin B1-endo-8,9-epoxide [cytosol] + aflatoxin B1-exo-8,9-epoxide-GSH [cytosol] + aflatoxin M1-8,9-epoxide [cytosol] + aflatoxin Q1 [cytosol] + benzo[a]pyrene-7,8-dihydrodiol-9,10-oxide [cytosol] + dichloroacetate [cytosol] + gamma-hydroxy-3-pyridinebutanoate [cytosol] + 2 hydrobromic acid [cytosol] + hydrochloride [cytosol] + nitrogen [cytosol] + NNAL-N-glucuronide [cytosol] + N-nitrosomethanamine [cytosol] + S-(1,2-dichlorovinyl)glutathione [cytosol] + S-(2,2-dichloro-1-hydroxy)ethyl glutathione [cytosol] + S-(2-hydroxyethyl)glutathione [cytosol] + trans-5,6-dihydro-5,6-dihydroxy-7,12-dimethylbenz[a]anthracene [cytosol] + trichloroethanol glucuronide [cytosol] → xenobiotics [extracellular]. MAR00035, no gene assigned. Closed in the default model.
- (11R)-HPETE [cytosol] + (13E)-11alpha-hydroxy-9,15-dioxoprost-13-enoate [cytosol] + (13E)-tetranor-16-carboxy-LTE4 [peroxisome] + (18R)-hydroxy-(5Z,8Z,11Z,14Z,16E)-eicosapentaenoic acid [cytosol] + 10,11-dihydro-12R-hydroxy-LTC4 [cytosol] + 10,11-dihydro-12R-hydroxy-LTC4 [mitochondria] + 10,11-dihydro-12R-hydroxy-LTC4 [peroxisome] + 10-HETE [cytosol] + 10-HETE [endoplasmic reticulum] + 10-hydroxy-octadec-(12Z)-enoate-9-beta-D-glucuronide [cytosol] + 10-hydroxy-octadec-(12Z)-enoate-9-beta-D-glucuronide [endoplasmic reticulum] + 11,12,15-THETA [cytosol] + 11,12-DHET [cytosol] + 11,12-dihydroxy-(5E,7E,9E,14Z)-eicosatetraenoate [cytosol] + 11,14,15-THETA [cytosol] + 11,15-cyclo-8,12,14-trihydroxy-(5Z,9E)-eicosadienoic acid [cytosol] + 11beta-hydroxyandrost-4-ene-3,17-dione [cytosol] + 11beta-hydroxyandrost-4-ene-3,17-dione [mitochondria] + 11beta-hydroxyandrost-4-ene-3,17-dione [endoplasmic reticulum] + 11-dehydro-thromboxane B2 [cytosol] + 11-HETE [cytosol] + 11-HpODE [cytosol] + 11-trans-LTE4 [cytosol] + 12(R)-HPETE [cytosol] + 12(S)-HHT [cytosol] + 12,20-diHETE [cytosol] + 12,20-diHETE [endoplasmic reticulum] + 12,20-dioxo-LTB4 [cytosol] + 12-epi-LTB4 [cytosol] + 12-hetre [cytosol] + 12-hydroperoxyeicosatetraenoate-glyceryl-ester [cytosol] + 12-hydroxy-13-O-D-glucuronoside-octadec-(9Z)-enoate [cytosol] + 12-hydroxy-13-O-D-glucuronoside-octadec-(9Z)-enoate [endoplasmic reticulum] + 12-hydroxy-arachidonate [endoplasmic reticulum] + 12-O-D-glucuronoside-13-hydroxyoctadec-(9Z)-enoate [cytosol] + 12-O-D-glucuronoside-13-hydroxyoctadec-(9Z)-enoate [endoplasmic reticulum] + 12-oxo-10,11-dihydro-20-COOH-LTB4 [cytosol] + 12-oxo-10,11-dihydro-20-COOH-LTB4 [endoplasmic reticulum] + 12-oxo-c-LTB3 [endoplasmic reticulum] + 12-oxoETE [cytosol] + 13(S)-HODE [cytosol] + 13,14-dihydro-15-keto-PGD2 [cytosol] + 13,14-dihydro-lipoxin A4 [cytosol] + 13-cis-retinoyl-beta-D-glucuronide [endoplasmic reticulum] + 13-HETE [cytosol] + 14,15-DHET [cytosol] + 14,15-EET [endoplasmic reticulum] + 15(S)-HEPE [cytosol] + 15(S)-HETrE [cytosol] + 15-deoxy-delta-12,14-PGD2 [cytosol] + 15-deoxy-delta-12,14-PGJ2 [cytosol] + 15-deoxy-PGD2 [cytosol] + 15-epi-lipoxin A4 [cytosol] + 15-epi-lipoxin A4 [peroxisome] + 15-epi-lipoxin A4 [endoplasmic reticulum] + 15-epi-lipoxin A5 [cytosol] + 15-epi-lipoxin A5 [peroxisome] + 15-epi-lipoxin A5 [endoplasmic reticulum] + 15-epi-lipoxin B4 [cytosol] + 15-epi-lipoxin B4 [peroxisome] + 15-epi-lipoxin B4 [endoplasmic reticulum] + 15-epi-lipoxin B5 [cytosol] + 15-epi-lipoxin B5 [peroxisome] + 15-epi-lipoxin B5 [endoplasmic reticulum] + 15-keto-prostaglandin F2alpha [cytosol] + 15-oxo-prostaglandin E2-glyceryl ester [cytosol] + 16(R)-HETE [cytosol] + 16,18-oxo-18-CoA-dinor-LTE4 [peroxisome] + 17-HETE [cytosol] + 18-COOH-LTB4 [mitochondria] + 18-COOH-LTE4 [peroxisome] + 18-HETE [cytosol] + 18-hydroxy-arachidonate [endoplasmic reticulum] + 19(S)-HETE [cytosol] + 20-hydroxy-5S-HETE [cytosol] + 20-hydroxy-LTB5 [cytosol] + 20-hydroxy-LTB5 [endoplasmic reticulum] + 20-OH-hepoxilin A3 [cytosol] + 20-OH-hepoxilin A3 [endoplasmic reticulum] + 20-trihydroxy-LTB4 [cytosol] + 3(S),10(R)-OH-octadeca-6-trans-4,12-cis-trienoate [mitochondria] + 3(S),10(R)-OH-octadeca-6-trans-4,12-cis-trienoate [peroxisome] + 5(S),6(S)-epoxy-15(R)-HEPE [nucleus] + 5(S)-HEPE [peroxisome] + 5(S)-HpEPE [nucleus] + 5,12,18R-TriHEPE [cytosol] + 5,12,20-TriHETE [cytosol] + 5,12-dihydroxy-(6E)-LTB5 [cytosol] + 5,15-DiHETE [cytosol] + 5,6-DHET [cytosol] + 5,6-EET [endoplasmic reticulum] + 5,6-epoxy-(8Z)-tetradecenoic acid [cytosol] + 5-oxo-12(R)-hydroxy-eicosa-(8E,10E,14Z)-trienoyl-CoA [cytosol] + 5-oxo-12(R)-hydroxy-eicosa-(8E,10E,14Z)-trienoyl-CoA [endoplasmic reticulum] + 5-oxo-12(S)-hydroxy-eicosa-(8E,10E,14Z)-trienoyl-CoA [cytosol] + 5-oxo-12(S)-hydroxy-eicosa-(8E,10E,14Z)-trienoyl-CoA [endoplasmic reticulum] + 6,7-dihydro-12-epi-LTB4 [cytosol] + 6,7-dihydro-12-epi-LTB4 [mitochondria] + 6,7-dihydro-12-epi-LTB4 [peroxisome] + 6,7-dihydro-LTB4 [cytosol] + 6,7-dihydro-LTB4 [mitochondria] + 6,7-dihydro-LTB4 [peroxisome] + 6,7-dihydro-LTB4 [endoplasmic reticulum] + 6-oxo-prostaglandin E1 [cytosol] + 6-oxo-prostaglandin F1alpha [endoplasmic reticulum] + 6-trans-12-epi-LTB4 [cytosol] + 6-trans-12-epi-LTB4 [mitochondria] + 6-trans-12-epi-LTB4 [peroxisome] + 6-trans-LTB4 [cytosol] + 6-trans-LTB4 [mitochondria] + 6-trans-LTB4 [peroxisome] + 7-HETE [cytosol] + 8(S)-HETE [cytosol] + 8,9-DHET [cytosol] + 8,9-EET [endoplasmic reticulum] + 8,9-epoxy-(5Z)-tetradecenoic acid [cytosol] + 8-HETE [cytosol] + 9-HETE [cytosol] + hepoxilin A3-c [cytosol] + hepoxilin A3-c [peroxisome] + leukotriene D5 [cytosol] + lipoxin A4 [nucleus] + lipoxin A4 [peroxisome] + lipoxin A4 [endoplasmic reticulum] + lipoxin B4 [peroxisome] + lipoxin B4 [endoplasmic reticulum] + malonic-dialdehyde [cytosol] + N-acetyl-LTE4 [cytosol] + N-acetyl-LTE4 [nucleus] + omega-carboxy-trinor-LTB4 [mitochondria] + omega-carboxy-trinor-LTB4 [peroxisome] + prostaglandin E2 [endoplasmic reticulum] + prostaglandin E3 [nucleus] + prostaglandin H1 [endoplasmic reticulum] + prostaglandin J2 [endoplasmic reticulum] + prostaglandin-PGB2-glyceryl ester [cytosol] + prostaglandin-PGE2-1-glyceryl ester [cytosol] + prostaglandin-PGE2-3-glyceryl ester [cytosol] + S-(11-hydroxy-9-deoxy-delta12-PGD2)-glutathione [cytosol] + S-(11-OH-9-deoxy-delta9,12-PGD2)-glutathione [cytosol] + S-(PGA1)-glutathione [cytosol] + S-(PGA2)-glutathione [cytosol] + S-(PGJ2)-glutathione [cytosol] + trioxilin A3 [cytosol] + trioxilin A3 [peroxisome] + trioxilin A3 [endoplasmic reticulum] + trioxilin B3 [cytosol] → arachidonate derivatives [extracellular]. MAR00036, no gene assigned.
- 16alpha-hydroxyestrone [cytosol] + 16alpha-hydroxyestrone [endoplasmic reticulum] + 19-hydroxytestosterone [endoplasmic reticulum] + 21-hydroxyallopregnanolone [cytosol] + 27alpha-hydroxy-7-dehydrocholesterol [cytosol] + 2-hydroxy-17beta-estradiol-1-S-glutathione [cytosol] + 2-hydroxy-17beta-estradiol-1-S-glutathione [mitochondria] + 2-hydroxy-17beta-estradiol-1-S-glutathione [peroxisome] + 2-hydroxy-17beta-estradiol-1-S-glutathione [endoplasmic reticulum] + 2-hydroxy-17beta-estradiol-4-S-glutathione [cytosol] + 2-hydroxy-17beta-estradiol-4-S-glutathione [mitochondria] + 2-hydroxy-17beta-estradiol-4-S-glutathione [peroxisome] + 2-hydroxy-17beta-estradiol-4-S-glutathione [endoplasmic reticulum] + 2-hydroxy-3-methoxy-17beta-estradiol [cytosol] + 2-hydroxy-3-methoxyestrone [cytosol] + 2-hydroxyestradiol-17beta [lysosome] + 2-hydroxyestradiol-17beta [endoplasmic reticulum] + 2-hydroxyestrone-1-S-glutathione [cytosol] + 2-hydroxyestrone-1-S-glutathione [mitochondria] + 2-hydroxyestrone-1-S-glutathione [peroxisome] + 2-hydroxyestrone-1-S-glutathione [endoplasmic reticulum] + 2-hydroxyestrone-4-S-glutathione [cytosol] + 2-hydroxyestrone-4-S-glutathione [mitochondria] + 2-hydroxyestrone-4-S-glutathione [peroxisome] + 2-hydroxyestrone-4-S-glutathione [endoplasmic reticulum] + 2-methoxyestradiol-17beta [cytosol] + 2-methoxyestrone [cytosol] + 2-methoxyestrone [endoplasmic reticulum] + 3alpha,7alpha,12alpha,25-tetrahydroxy-5beta-cholestane-24-one [endoplasmic reticulum] + 3alpha-hydroxy-5alpha-pregnan-20-one [cytosol] + 3-monoiodo-L-thyronine [endoplasmic reticulum] + 3-O-methyldopa [cytosol] + 4-(2-amino-3-hydroxyphenyl)-4-oxobutanoic acid-O-glucoside [cytosol] + 4-(methylnitrosamino)-1-(1-oxido-3-pyridinyl)-1-butanone [cytosol] + 4,6,7-trihydroxy-1,2,3,4-tetrahydroisoquinoline [cytosol] + 4,6-dihydroxyquinoline [cytosol] + 4,8-dihydroxyquinoline [cytosol] + 4-hydroxy-17beta-estradiol-2-S-glutathione [cytosol] + 4-hydroxy-17beta-estradiol-2-S-glutathione [mitochondria] + 4-hydroxy-17beta-estradiol-2-S-glutathione [peroxisome] + 4-hydroxy-17beta-estradiol-2-S-glutathione [endoplasmic reticulum] + 4-hydroxy-2-nonenal [cytosol] + 4-hydroxyestrone-2-S-glutathione [cytosol] + 4-hydroxyestrone-2-S-glutathione [mitochondria] + 4-hydroxyestrone-2-S-glutathione [peroxisome] + 4-hydroxyestrone-2-S-glutathione [endoplasmic reticulum] + 4-methoxy-17beta-estradiol [cytosol] + 4-methoxyestrone [cytosol] + estrone-2,3-semiquinone [endoplasmic reticulum] + estrone-3,4-semiquinone [endoplasmic reticulum] + methaneselenol [cytosol] → steroids [extracellular]. MAR00037, no gene assigned. Closed in the default model.
- 0.0721 glycyl-tRNA(gly) + 0.0801 L-alanyl-tRNA(ala) + 0.0512 L-arginyl-tRNA(arg) + 0.0375 L-asparaginyl-tRNA(asn) + 0.0556 L-aspartyl-tRNA(asp) + 0.0183 L-cysteinyl-tRNA(cys) + 0.0428 L-glutaminyl-tRNA(gln) + 0.0783 L-glutamyl-tRNA(glu) + 0.0228 L-histidyl-tRNA(his) + 0.0442 L-isoleucyl-tRNA(ile) + 0.0911 L-leucyl-tRNA(leu) + 0.0719 L-lysyl-tRNA(lys) + 0.0222 L-methionyl-tRNA(met) + 0.0368 L-phenylalanyl-tRNA(phe) + 0.051 L-prolyl-tRNA(pro) + 0.0661 L-seryl-tRNA(ser) + 0.0535 L-threonyl-tRNA(thr) + 0.0098 L-tryptophanyl-tRNA(trp) + 0.0281 L-tyrosyl-tRNA(tyr) + 0.0667 L-valyl-tRNA(val) → 0.0801 tRNA(ala) + 0.0512 tRNA(arg) + 0.0375 tRNA(asn) + 0.0556 tRNA(asp) + 0.0183 tRNA(cys) + 0.0428 tRNA(gln) + 0.0783 tRNA(glu) + 0.0721 tRNA(gly) + 0.0228 tRNA(his) + 0.0442 tRNA(ile) + 0.0911 tRNA(leu) + 0.0719 tRNA(lys) + 0.0222 tRNA(met) + 0.0368 tRNA(phe) + 0.051 tRNA(pro) + 0.0661 tRNA(ser) + 0.0535 tRNA(thr) + 0.0098 tRNA(trp) + 0.0281 tRNA(tyr) + 0.0667 tRNA(val) + protein pool biomass in the cytosol. Protein pool for biomass reaction, no gene assigned.
- 45 ATP [cytosol] + 0.0267 DNA [nucleus] + 45 H2O [cytosol] + 0.1124 RNA [cytosol] + 0.4062 glycogen [cytosol] + 0.0012 cofactor pool biomass [cytosol] + 5.3375 protein pool biomass [cytosol] + 0.2212 lipid pool biomass [cytosol] + 0.4835 metabolite pool biomass [cytosol] → 45 H+ [cytosol] + 45 Pi [cytosol] + biomass [cytosol]. Generic human cell biomass reaction, no gene assigned.
- 0.1155 cholesterol + 0.0115 cholesterol-ester pool + 0.0205 CL pool + 0.5029 PC-LD pool + 0.1905 PE-LD pool + 0.0692 PI pool + 0.019 PS-LD pool + 0.0613 SM pool + 0.0096 PG-CL pool → lipid pool biomass in the cytosol. Lipid pool for biomass reaction, no gene assigned.
- 0.0043 (S)-dihydroorotate + 0.0014 2,3-bisphospho-D-glycerate + 0.0022 3-phospho-D-glycerate + 0.0025 3-phosphoserine + 0.0002 acetyl-CoA + 0.0033 ADP + 0.0046 AKG + 0.0404 alanine + 0.0002 AMP + 0.0015 arginine + 0.0012 asparagine + 0.0865 aspartate + 0.0271 ATP + 0.0034 citrate + 0.0234 CoA + 0.0052 CTP + 0.0005 cysteine + 0.0001 dAMP + 0.0002 dCMP + 0.0094 DHAP + 0.0088 fructose-1,6-bisphosphate + 0.0006 fructose-6-phosphate + 0.0028 fumarate + 0.0008 GAP + 0.0002 GDP + 0.0039 glucose-6-phosphate + 0.3694 glutamate + 0.0998 glutamine + 0.0215 glycine + 0.0001 GMP + 0.0179 GSH + 0.0001 GSSG + 0.0039 GTP + 0.0024 histidine + 0.0002 isocitrate + 0.0102 isoleucine + 0.0102 leucine + 0.0029 lysine + 0.0081 malate + 0.0037 methionine + 0.0029 NAD+ + 0.0004 NADH + 0.0002 NADP+ + 0.0004 NADPH + 0.0049 phenylalanine + 0.0102 phenylpyruvate + 0.0071 proline + 0.034 pyruvate + 0.0002 ribose-5-phosphate + 0.0282 serine + 0.0388 threonine + 0.001 tryptophan + 0.0054 tyrosine + 0.0008 UDP + 0.0088 UDP-glucose + 0.0006 UDP-glucuronate + 0.052 UDP-N-acetylglucosamine + 0.0102 UTP + 0.0088 valine → metabolite pool biomass in the cytosol. Small metabolite pool for biomass reaction, no gene assigned.
- 0.0345 11-cis-retinol [cytosol] + 0.0172 18-hydroxy-all-trans-retinoate [cytosol] + 0.0172 18-hydroxy-all-trans-retinoate [endoplasmic reticulum] + 0.0172 24-oxo-1alpha,23,25-trihydroxyvitamin D3 [cytosol] + 0.0172 24-oxo-1alpha,23,25-trihydroxyvitamin D3 [mitochondria] + 0.0172 25-hydroxyvitamin D3-26,23-lactone [cytosol] + 0.0172 25-hydroxyvitamin D3-26,23-lactone [mitochondria] + 0.0345 3-carboxy-alpha-chromanol [cytosol] + 0.0172 4-hydroxyvitamin A1 [cytosol] + 0.0172 4-hydroxyvitamin A1 [endoplasmic reticulum] + 0.0172 4-OH-13-cis-retinal [cytosol] + 0.0172 4-OH-13-cis-retinal [endoplasmic reticulum] + 0.0172 4-OH-retinal [cytosol] + 0.0172 4-OH-retinal [endoplasmic reticulum] + 0.0345 4-oxo-13-cis-retinoate [endoplasmic reticulum] + 0.0172 4-oxo-9-cis-retinal [cytosol] + 0.0172 4-oxo-9-cis-retinal [endoplasmic reticulum] + 0.0172 4-oxo-9-cis-retinoyl-beta-glucuronide [cytosol] + 0.0172 4-oxo-9-cis-retinoyl-beta-glucuronide [endoplasmic reticulum] + 0.0172 4-oxo-all-trans-retinoate [cytosol] + 0.0172 4-oxo-all-trans-retinoate [endoplasmic reticulum] + 0.0345 4-oxoretinol [cytosol] + 0.0345 5,8-epoxy-13-cis-retinoate [cytosol] + 0.0345 9-cis-retinol [cytosol] + 0.0345 biotin [cytosol] + 0.0345 cobamide-coenzyme [mitochondria] + 0.0345 FADH2 [cytosol] + 0.0345 gamma-CEHC-glucuronide [cytosol] + 0.0345 heme [mitochondria] + 0.0345 L-carnitine [cytosol] + 0.0345 lipoic acid [cytosol] + 0.0345 N-retinylidene-N-retinylethanolamine [cytosol] + 0.0345 pyridoxal-phosphate [cytosol] + 0.0345 riboflavin [cytosol] + 0.0345 tetrahydrobiopterin [cytosol] + 0.0345 THF [cytosol] + 0.0345 thiamin-PP [cytosol] + 0.0345 ubiquinol [mitochondria] → cofactor pool biomass [cytosol]. Cofactors and vitamins pool for biomass reaction, no gene assigned.